Cardiolipin Biosynthesis CL(a-13:0/i-21:0/a-17:0/i-18:0)[rac] (SMP0529087)

Organism: Mus musculus
Category: Metabolite Pathway / Metabolic

Reactions among these elements:
1. Dihydroxyacetone phosphate + NADH => Glycerol 3-phosphate + NAD; catalyst: Glycerol-3-phosphate dehydrogenase [NAD(+)], cytoplasmic (Gpd1)
2. Anteisotridecanoyl-CoA + Glycerol 3-phosphate => Coenzyme A + LysoPA(a-13:0/0:0); catalyst: Glycerol-3-phosphate acyltransferase
3. LysoPA(a-13:0/0:0) + Isoheneicosanoyl-CoA => PA(a-13:0/i-21:0) + Coenzyme A; catalyst: 1-Acyl-sn-glycerol-3-phosphate acyltransferase epsilon
4. Cytidine triphosphate + PA(a-13:0/i-21:0) => Pyrophosphate + CDP-DG(a-13:0/i-21:0); catalyst: Phosphatidate cytidylyltransferase 2
5. CDP-DG(a-13:0/i-21:0) + Glycerol 3-phosphate => PGP(a-13:0/i-21:0) + Cytidine monophosphate; catalyst: CDP-diacylglycerol--glycerol-3-phosphate 3-phosphatidyltransferase, mitochondrial

Proteins:
Glycerol-3-phosphate dehydrogenase [NAD(+)], cytoplasmic (Gpd1, P13707); Glycerol-3-phosphate dehydrogenase [NAD(+)], cytoplasmic (Gpd1, Q5DTS5); 1-Acyl-sn-glycerol-3-phosphate acyltransferase epsilon (Agpat5, Q9D1E8); 1-acyl-sn-glycerol-3-phosphate acyltransferase epsilon (Agpat5, Q8CGN6); Phosphatidate cytidylyltransferase 2 (Cds2, Q99L43); Phosphatidate cytidylyltransferase 2 (Cds2, Q6NSU1); CDP-diacylglycerol--glycerol-3-phosphate 3-phosphatidyltransferase, mitochondrial (Pgs1, Q8BHF7); CDP-diacylglycerol--glycerol-3-phosphate 3-phosphatidyltransferase, mitochondrial (Pgs1, Q8R4R7); Phosphatidylglycerophosphatase and protein-tyrosine phosphatase 1 (Ptpmt1, Q66GT5); Phosphatidylglycerophosphatase and protein-tyrosine phosphatase 1 (Ptpmt1, Q9D622); Glycerol-3-phosphate acyltransferase; Cardiolipin synthase

Genes in the diagram:
Gpam, Crls1

Metabolites:
Anteisotridecanoyl-CoA; CDP-DG(a-13:0/i-21:0); CDP-DG(a-17:0/i-18:0); Coenzyme A; Cytidine monophosphate; Cytidine triphosphate; Dihydroxyacetone phosphate; Glycerol 3-phosphate; Hydrogen Ion; Isoheneicosanoyl-CoA; LysoPA(a-13:0/0:0); NAD; NADH; PA(a-13:0/i-21:0); PG(16:0/16:0); PGP(a-13:0/i-21:0); Phosphate; Pyrophosphate; Water

Summary:
Cardiolipin (CL) is an important component of the inner mitochondrial membrane where it constitutes about 20% of the total lipid composition. It is essential for the optimal function of numerous enzymes that are involved in mitochondrial energy metabolism (Wikipedia). Cardiolipin biosynthesis occurs mainly in the mitochondria, but there also exists an alternative synthesis route for CDP-diacylglycerol that takes place in the endoplasmic reticulum. This second route may supplement this pathway. All membrane-localized enzymes are coloured dark green in the image. First, dihydroxyacetone phosphate (or glycerone phosphate) from glycolysis is used by the cytosolic enzyme glycerol-3-phosphate dehydrogenase [NAD(+)] to synthesize sn-glycerol 3-phosphate. Second, the mitochondrial outer membrane enzyme glycerol-3-phosphate acyltransferase esterifies an acyl-group to the sn-1 position of sn-glycerol 3-phosphate to form 1-acyl-sn-glycerol 3-phosphate (lysophosphatidic acid or LPA). Third, the enzyme 1-acyl-sn-glycerol-3-phosphate acyltransferase converts LPA into phosphatidic acid (PA or 1,2-diacyl-sn-glycerol 3-phosphate) by esterifying an acyl-group to the sn-2 position of the glycerol backbone. PA is then transferred to the inner mitochondrial membrane to continue cardiolipin synthesis. Fourth, magnesium-dependent phosphatidate cytidylyltransferase catalyzes the conversion of PA into CDP-diacylglycerol. Fifth, CDP-diacylglycerol--glycerol-3-phosphate 3-phosphatidyltransferase synthesizes phosphatidylglycerophosphate (PGP). Sixth, phosphatidylglycerophosphatase and protein-tyrosine phosphatase dephosphorylates PGP to form phosphatidylglycerol (PG). Last, cardiolipin synthase catalyzes the synthesis of cardiolipin by transferring a phosphatidyl group from a second CDP-diacylglycerol to PG. It requires a divalent metal cation cofactor.

References:
PMID 3027100, PMID 3755721, PMID 3015943, PMID 1721057, PMID 16682971, PMID 16141072